Glyoxylate and dicarboxylate metabolism in Shimwellia blattae (strain ATCC 29907 / DSM 4481 / JCM 1650 / NBRC 105725 / CDC 9005-74)
Subsystem of Path2Models BMID000000142209, a genome-scale metabolic model of Shimwellia blattae (strain ATCC 29907 / DSM 4481 / JCM 1650 / NBRC 105725 / CDC 9005-74). It holds 28 reactions and 36 genes.
The model assigns no subsystems; reactions are grouped by the KEGG pathway of their KEGG reaction, so a group may be only a fragment of its pathway. Arrows are two-way because the pipeline did not curate directions.

reaction | equation | compartment | EC | gene rule | PMID
isocitrate hydro-lyase (cis-aconitate-forming) | H2O + cis-aconitate(3-) ⇌ isocitrate(3-) | intracellular | 4.2.1.3 | EBL_c16240 or EBL_c32370 | -
isocitrate glyoxylate-lyase (succinate-forming) | isocitrate(3-) ⇌ succinate(2-) + glyoxylate | intracellular | 4.1.3.1 | EBL_c36940 | -
acetyl-CoA:glyoxylate C-acetyltransferase (thioester-hydrolysing, carboxymethyl-forming) | H2O + acetyl-CoA(4-) + glyoxylate ⇌ H(+) + CoA + (S)-malate | intracellular | 2.3.3.9, 4.1.3.2 | EBL_c36950 | -
(S)-malate:NAD+ oxidoreductase | H(+) + NADH(2-) + oxaloacetate ⇌ NAD(+) + (S)-malate | intracellular | 1.1.1.299, 1.1.1.37, 1.1.1.38 | EBL_c03550 | -
D-Glycerate:NAD+ 2-oxidoreductase | H(+) + NADH(2-) + 3-hydroxypyruvate ⇌ D-glycerate + NAD(+) | intracellular | 1.1.1.26, 1.1.1.29, 1.1.1.79, 1.1.1.81 | EBL_c07290 or EBL_c24440 | -
ATP:(R)-glycerate 3-phosphotransferase | H(+) + 3-phospho-D-glycerate + ADP ⇌ D-glycerate + ATP | intracellular | 2.7.1.31 | EBL_c08380 | -
D-Glycerate:NADP+ 2-oxidoreductase | H(+) + 3-hydroxypyruvate + NADPH ⇌ D-glycerate + NADP(+) | intracellular | 1.1.1.79, 1.1.1.81, 1.1.1.92 | EBL_c07290 or EBL_c24440 | -
(R)-Glycerate:NAD+ oxidoreductase | H(+) + NADH(2-) + 2-hydroxy-3-oxopropanoate ⇌ D-glycerate + NAD(+) | intracellular | 1.1.1.-, 1.1.1.60 | EBL_c04450 | -
(R)-Glycerate:NADP+ oxidoreductase | H(+) + 2-hydroxy-3-oxopropanoate + NADPH ⇌ D-glycerate + NADP(+) | intracellular | 1.1.1.60 | EBL_c04450 | -
glycolate:NADP+ oxidoreductase | H(+) + NADPH + glyoxylate ⇌ glycolate + NADP(+) | intracellular | 1.1.1.26, 1.1.1.79 | EBL_c24440 | -
2-Phosphoglycolate phosphohydrolase | H2O + 2-phosphonatoglycolate(3-) ⇌ glycolate + phosphate | intracellular | 3.1.3.18 | EBL_c02450 | -
Glycolate:oxygen 2-oxidoreductase | hydrogen peroxide + glyoxylate ⇌ glycolate + dioxygen | intracellular | 1.1.3.-, 1.1.3.15 | EBL_c24440 | -
Glycolate:NAD+ oxidoreductase | H(+) + NADH(2-) + glyoxylate ⇌ glycolate + NAD(+) | intracellular | 1.1.1.26, 1.1.1.29, 1.1.1.79 | EBL_c24440 | -
glycolate:acceptor 2-oxidoreductase | AH2 + glyoxylate ⇌ glycolate + an oxidized electron acceptor | intracellular | 1.1.99.14 | EBL_c24440 | -
Formate:NAD+ oxidoreductase | formate + NAD(+) ⇌ NADH(2-) + CO(2) | intracellular | 1.2.1.2 | EBL_c00660 or EBL_c00670 or EBL_c00680 or EBL_c00690 or EBL_c27510 or EBL_c27520 or EBL_c27530 or EBL_c29640 or EBL_c36300 or EBL_c36310 | -
glycine synthase | glycine + (6S)-5,6,7,8-tetrahydrofolate + NAD(+) ⇌ NADH(2-) + CO(2) + NH4(+) + (6R)-5,10-methylenetetrahydrofolate | intracellular | 1.4.4.2, 1.8.1.4, 2.1.2.10 | EBL_c06720 or EBL_c06710 | -
5,10-Methylenetetrahydrofolate:glycine hydroxymethyltransferase | (6R)-5,10-methylenetetrahydrofolate + H2O + glycine ⇌ L-serine + (6S)-5,6,7,8-tetrahydrofolate | intracellular | 2.1.2.1 | EBL_c10170 or EBL_c06710 | -
L-Serine:glyoxylate aminotransferase | L-serine + glyoxylate ⇌ glycine + 3-hydroxypyruvate | intracellular | 2.6.1.45 | EBL_c10170 | -
10-Formyltetrahydrofolate amidohydrolase | H2O + 10-formyltetrahydrofolate(2-) ⇌ H(+) + formate + (6S)-5,6,7,8-tetrahydrofolate | intracellular | 3.5.1.10 | EBL_c18920 | -
meso-tartrate:NAD+ oxidoreductase | H(+) + NADH(2-) + 2-hydroxy-3-oxosuccinate(2-) ⇌ (2R,3S)-tartrate + NAD(+) | intracellular | 1.1.1.93, 1.3.1.7 | EBL_c14090 | -
R06180 | H(+) + NADH(2-) + 2-hydroxy-3-oxosuccinate(2-) ⇌ NAD(+) + L-tartrate | intracellular | 1.1.1.93 | EBL_c14090 | -
L-Glutamate:ammonia ligase (ADP-forming) | H(+) + L-glutamine zwitterion + ADP + phosphate ⇌ NH4(+) + ATP + L-glutamate | intracellular | 6.3.1.2 | EBL_c39360 or EBL_c16980 | -
hydrogen-peroxide:hydrogen-peroxide oxidoreductase | 2 H2O + dioxygen ⇌ 2 hydrogen peroxide | intracellular | 1.11.1.21, 1.11.1.6 | EBL_c12910 | -
D-Ribulose 1,5-bisphosphate oxygenase | 2 H(+) + 3-phospho-D-glycerate + 2-phosphonatoglycolate(3-) ⇌ D-ribulose 1,5-bisphosphate(4-) + dioxygen | intracellular | 4.1.1.-, 4.1.1.39 | EBL_c37600 | -
4-hydroxy-2-oxoglutarate glyoxylate-lyase (pyruvate-forming) | pyruvate + glyoxylate ⇌ 4-hydroxy-2-oxoglutarate(2-) | intracellular | 4.1.1.3, 4.1.2.14, 4.1.3.16 | EBL_c23110 | -
citrate hydro-lyase (cis-aconitate-forming) | H2O + cis-aconitate(3-) ⇌ citrate | intracellular | 4.2.1.3, 4.2.1.4 | EBL_c16240 or EBL_c32370 | -
acetyl-CoA:oxaloacetate C-acetyltransferase (thioester-hydrolysing) | H2O + acetyl-CoA(4-) + oxaloacetate ⇌ H(+) + CoA + citrate | intracellular | 2.3.3.1, 2.3.3.3, 4.1.3.7 | EBL_c26730 or EBL_c06520 or EBL_c06530 or EBL_c06540 | -
Acetyl-CoA:acetyl-CoA C-acetyltransferase | CoA + acetoacetyl-CoA(4-) ⇌ 2 acetyl-CoA(4-) | intracellular | 2.3.1.16, 2.3.1.9 | EBL_c07850 or EBL_c31010 | -

Genes: EBL_c16240, EBL_c32370, EBL_c26730, EBL_c06520, EBL_c06530, EBL_c06540, EBL_c03550, EBL_c07850, EBL_c31010, EBL_c39360, EBL_c16980, EBL_c08380, EBL_c10170, EBL_c06710, EBL_c07290, EBL_c24440, EBL_c36950, EBL_c23110, EBL_c36940, EBL_c18920, EBL_c00660, EBL_c00670, EBL_c00680, EBL_c00690, EBL_c27510, EBL_c27520, EBL_c27530, EBL_c29640, EBL_c36300, EBL_c36310, EBL_c04450, EBL_c14090, EBL_c02450, EBL_c06720, EBL_c12910, EBL_c37600